Leptolyngbya_sp.O-77 (paromita98/RECONSTRUCTION-OF-GENOME-SCALE-METABOLIC-MODEL): UTP and CTP de novo biosynthesis
Organism: an organism or community that the file does not name
15 reactions and 3 genes.

1. ATP:2'-deoxy-5-hydroxymethylcytidine-5'-diphosphate phosphotransferase (rxn00107_c0), EC 2.7.4.6
   ATP + 2'-Deoxy-5-hydroxymethylcytidine-5'-diphosphate <-> ADP + 2'-Deoxy-5-hydroxymethylcytidine-5'-triphosphate  (cytosol)
   Genes: NZ_AP017367_1_3969967_3969521

2. ATP:UDP phosphotransferase (rxn00117_c0), EC 2.7.4.6
   ATP + UDP <-> ADP + UTP  (cytosol)
   Genes: NZ_AP017367_1_3969967_3969521

3. ATP:UMP phosphotransferase (rxn00119_c0), EC 2.7.4.22, 2.7.4.14, 2.7.4.5
   H+ + ATP + UMP <-> ADP + UDP  (cytosol)
   Genes: NZ_AP017367_1_1780732_1780001

4. ATP:GDP phosphotransferase (rxn00237_c0), EC 2.7.4.6
   ATP + GDP <-> ADP + GTP  (cytosol)
   Genes: NZ_AP017367_1_3969967_3969521

5. ATP:nucleoside-diphosphate phosphotransferase (rxn00238_c0), EC 2.7.4.6
   ATP + NDP <-> ADP + NTP  (cytosol)
   Genes: NZ_AP017367_1_3969967_3969521

6. ATP:CMP phosphotransferase (rxn00364_c0), EC 2.7.4.14, 2.7.4.25
   H+ + ATP + CMP -> ADP + CDP  (cytosol)
   Genes: NZ_AP017367_1_1780732_1780001 or NZ_AP017367_1_3356879_3358483

7. ATP:CDP phosphotransferase (rxn00409_c0), EC 2.7.4.6
   ATP + CDP <-> ADP + CTP  (cytosol)
   Genes: NZ_AP017367_1_3969967_3969521

8. ATP:IDP phosphotransferase (rxn00515_c0), EC 2.7.4.6
   ATP + IDP <-> ADP + ITP  (cytosol)
   Genes: NZ_AP017367_1_3969967_3969521

9. ATP:dADP phosphotransferase (rxn00839_c0), EC 2.7.4.6
   ATP + dADP <-> ADP + dATP  (cytosol)
   Genes: NZ_AP017367_1_3969967_3969521

10. ATP:dCMP phosphotransferase (rxn01219_c0), EC 2.7.4.14, 2.7.4.25
   H+ + ATP + dCMP <-> ADP + dCDP  (cytosol)
   Genes: NZ_AP017367_1_1780732_1780001 or NZ_AP017367_1_3356879_3358483

11. ATP:dCDP phosphotransferase (rxn01673_c0), EC 2.7.4.6
   ATP + dCDP <-> ADP + dCTP  (cytosol)
   Genes: NZ_AP017367_1_3969967_3969521

12. ATP:dGDP phosphotransferase (rxn01353_c0), EC 2.7.4.6
   ATP + dGDP <-> ADP + dGTP  (cytosol)
   Genes: NZ_AP017367_1_3969967_3969521

13. ATP:dTDP phosphotransferase (rxn01512_c0), EC 2.7.4.6
   ATP + dTDP <-> ADP + TTP  (cytosol)
   Genes: NZ_AP017367_1_3969967_3969521

14. ATP:dUDP phosphotransferase (rxn01678_c0), EC 2.7.4.6
   ATP + dUDP <-> ADP + dUTP  (cytosol)
   Genes: NZ_AP017367_1_3969967_3969521

15. ATP:dIDP phosphotransferase (rxn02517_c0), EC 2.7.4.6
   ATP + dIDP <-> ADP + dITP  (cytosol)
   Genes: NZ_AP017367_1_3969967_3969521